Transport, chloroplast in Chlamydomonas reinhardtii
Subsystem of Model Exported from COBRA Toolbox (arendma/COMMIT), a genome-scale metabolic model of Chlamydomonas reinhardtii. It holds 132 reactions and 70 genes.

1. 1-Aminocyclopropane-1-carboxylate transport, chloroplast
   1-Aminocyclopropane-1-carboxylate [cytosol] ⇌ 1-Aminocyclopropane-1-carboxylate [chloroplast]

2. 2,3-Dihydroxy-3-methylbutanoate transport, chloroplast
   (R)-2,3-Dihydroxy-3-methylbutanoate [cytosol] ⇌ (R)-2,3-Dihydroxy-3-methylbutanoate [chloroplast]

3. 2,3-Dihydroxy-3-methylpentanoate transport, chloroplast
   (R)-2,3-Dihydroxy-3-methylpentanoate [cytosol] ⇌ (R)-2,3-Dihydroxy-3-methylpentanoate [chloroplast]

4. 2-Phosphoglycolate transport via passive diffusion, chloroplast
   2-Phosphoglycolate [chloroplast] ⇌ 2-Phosphoglycolate [cytosol]

5. glycerate transport, chloroplast
   D-Glycerate 2-phosphate [cytosol] ⇌ D-Glycerate 2-phosphate [chloroplast]

6. 3-Carboxy-3-hydroxy-4-methylpentanoate transport, chloroplast
   3-Carboxy-3-hydroxy-4-methylpentanoate [cytosol] ⇌ 3-Carboxy-3-hydroxy-4-methylpentanoate [chloroplast]

7. 3-Methyl-2-oxobutanoate transport, chloroplast
   3-Methyl-2-oxobutanoate [cytosol] ⇌ 3-Methyl-2-oxobutanoate [chloroplast]

8. 3-Phospho-D-glycerate transport via triose phosphate translocator (from chloroplast)
   3-Phospho-D-glycerate [cytosol] + Phosphate [chloroplast] ⇌ 3-Phospho-D-glycerate [chloroplast] + Phosphate [cytosol]
   Genes: Cre14.g622700.t1.2 or Cre15.g643385.t1.1 or Cre02.g106200.t1.2 or Cre08.g363600.t1.2 or Cre09.g415900.t1.2

9. 4-aminobutanoate transport via diffusion, chloroplast
   4-Aminobutanoate [cytosol] ⇌ 4-Aminobutanoate [chloroplast]

10. 5-Methylthioadenosine transport via diffusion, chloroplast
   5-Methylthioadenosine [cytosol] ⇌ 5-Methylthioadenosine [chloroplast]

11. 6-phospho-D-glucono-1,5-lactone transport via diffusion, chloroplast
   6-phospho-D-glucono-1,5-lactone [cytosol] ⇌ 6-phospho-D-glucono-1,5-lactone [chloroplast]

12. Acetyl-CoA:CoA antiporter, chloroplast
   Acetyl-CoA [cytosol] + Coenzyme A [chloroplast] ⇌ Acetyl-CoA [chloroplast] + Coenzyme A [cytosol]
   Genes: Cre07.g339554.t1.2

13. acetate transport, chloroplast
   Acetate [cytosol] ⇌ Acetate [chloroplast]

14. AIR transport, chloroplast
   5-amino-1-(5-phospho-D-ribosyl)imidazole [cytosol] ⇌ 5-amino-1-(5-phospho-D-ribosyl)imidazole [chloroplast] + H+ [chloroplast]

15. 2-oxoglutarate transport to chloroplast by sodium-ion symport
   2-Oxoglutarate [cytosol] + Sodium [cytosol] ⇌ 2-Oxoglutarate [chloroplast] + Sodium [chloroplast]

16. aKG/malate antiport
   2-Oxoglutarate [cytosol] + L-Malate [chloroplast] ⇌ 2-Oxoglutarate [chloroplast] + L-Malate [cytosol]
   Genes: Cre17.g713350.t1.2

17. L-malate transport to chloroplast by sodium-ion symport
   L-Malate [cytosol] + Sodium [cytosol] ⇌ L-Malate [chloroplast] + Sodium [chloroplast]

18. malate/oxaloacetate shuttle, chloroplast
   L-Malate [chloroplast] + Oxaloacetate [cytosol] → L-Malate [cytosol] + Oxaloacetate [chloroplast]

19. malate/glutamate antiport
   L-Glutamate [chloroplast] + L-Malate [cytosol] → L-Glutamate [cytosol] + L-Malate [chloroplast]
   Genes: Cre17.g713200.t1.1 or Cre17.g713350.t1.2 or Cre06.g260450.t1.2

20. beta-alanine transport, chloroplast
   beta-Alanine [cytosol] ⇌ beta-Alanine [chloroplast]

21. S-Adenosylmethioninamine transport via diffusion, chloroplast
   S-Adenosylmethioninamine [cytosol] ⇌ S-Adenosylmethioninamine [chloroplast]

22. AMP transport, chloroplast
   AMP [cytosol] ⇌ AMP [chloroplast]

23. Aspartate:Na+ symporter, chloroplast
   L-Aspartate [cytosol] + Sodium [cytosol] ⇌ L-Aspartate [chloroplast] + Sodium [chloroplast]
   Genes: Cre10.g456400.t1.1 or Cre10.g456400.t2.1

24. Amino acid transporter (asp-L), chloroplast
   L-Aspartate [cytosol] + H+ [cytosol] ⇌ L-Aspartate [chloroplast] + H+ [chloroplast]
   Genes: Cre06.g264450.t1.2

25. aspartate semialdehyde transport, chloroplast
   L-Aspartate 4-semialdehyde [cytosol] ⇌ L-Aspartate 4-semialdehyde [chloroplast]

26. CMP transport via diffusion, chloroplast
   CMP [cytosol] ⇌ CMP [chloroplast]

27. CoA transporter, chloroplast
   Coenzyme A [cytosol] ⇌ Coenzyme A [chloroplast]

28. CTP transport via diffusion, chloroplast
   CTP [cytosol] ⇌ CTP [chloroplast]

29. cysteine transport, chloroplast
   L-Cysteine [cytosol] ⇌ L-Cysteine [chloroplast]

30. Dihydroxyacetone phosphate transport via triose-phosphate translocator (from chloroplast)
   Dihydroxyacetone phosphate [cytosol] + Phosphate [chloroplast] ⇌ Dihydroxyacetone phosphate [chloroplast] + Phosphate [cytosol]
   Genes: Cre14.g622700.t1.2 or Cre15.g643385.t1.1 or Cre02.g106200.t1.2 or Cre08.g363600.t1.2 or Cre09.g415900.t1.2

31. dimethylallyl-diphosphate transport
   Dimethylallyl diphosphate [chloroplast] ⇌ Dimethylallyl diphosphate [cytosol]

32. ethanol transport to chloroplast (diffusion)
   Ethanol [cytosol] ⇌ Ethanol [chloroplast]

33. fatty acid transport (16:0)
   Hexadecanoate (n-C16:0) [chloroplast] ⇌ Hexadecanoate (n-C16:0) [cytosol]

34. fatty acid transport (16:1(9Z))
   Hexadecenoate (16:1(9Z)) [chloroplast] ⇌ Hexadecenoate (16:1(9Z)) [cytosol]

35. fatty acid transport (18:0)
   octadecanoate (n-C18:0) [chloroplast] ⇌ octadecanoate (n-C18:0) [cytosol]

36. fatty acid transport (18:1(11Z))
   octadecenoate (18:1(11Z)) [chloroplast] ⇌ octadecenoate (18:1(11Z)) [cytosol]

37. fatty acid transport (18:1(9Z))
   octadecenoate (18:1(9Z)) [chloroplast] ⇌ octadecenoate (18:1(9Z)) [cytosol]

38. FADH2 transport, chloroplast
   Flavin adenine dinucleotide reduced [cytosol] ⇌ Flavin adenine dinucleotide reduced [chloroplast]

39. FAD transport by free diffusion, chloroplast
   Flavin adenine dinucleotide oxidized [cytosol] ⇌ Flavin adenine dinucleotide oxidized [chloroplast]

40. farnesyl pyrophosphate transport
   trans,trans-Farnesyl diphosphate [chloroplast] ⇌ trans,trans-Farnesyl diphosphate [cytosol]

41. Glucose 1-phosphate:pi antiporter, chloroplast
   D-Glucose 1-phosphate [cytosol] + Phosphate [chloroplast] ⇌ D-Glucose 1-phosphate [chloroplast] + Phosphate [cytosol]
   Genes: Cre14.g622700.t1.2 or Cre15.g643385.t1.1 or Cre02.g106200.t1.2 or Cre08.g363600.t1.2 or Cre09.g415900.t1.2

42. Glyceraldehyde 3-phosphate transport via triose-phosphate translocator (from chloroplast)
   D-glyceraldehyde 3-phosphate [cytosol] + Phosphate [chloroplast] ⇌ D-glyceraldehyde 3-phosphate [chloroplast] + Phosphate [cytosol]
   Genes: Cre14.g622700.t1.2 or Cre15.g643385.t1.1 or Cre02.g106200.t1.2 or Cre08.g363600.t1.2 or Cre09.g415900.t1.2

43. alpha-glucose 6-phosphate:pi antiporter, chloroplast
   alpha-D-glucose 6 phosphate [cytosol] + Phosphate [chloroplast] ⇌ alpha-D-glucose 6 phosphate [chloroplast] + Phosphate [cytosol]
   Genes: Cre14.g622700.t1.2 or Cre15.g643385.t1.1 or Cre02.g106200.t1.2 or Cre08.g363600.t1.2 or Cre09.g415900.t1.2

44. beta-glucose 6-phosphate:pi antiporter, chloroplast
   beta-D-glucose 6-phosphate [cytosol] + Phosphate [chloroplast] ⇌ beta-D-glucose 6-phosphate [chloroplast] + Phosphate [cytosol]
   Genes: Cre14.g622700.t1.2 or Cre15.g643385.t1.1 or Cre02.g106200.t1.2 or Cre08.g363600.t1.2 or Cre09.g415900.t1.2

45. Galactose:H+ symporter, chloroplast
   D-Galactose [cytosol] + H+ [cytosol] ⇌ D-Galactose [chloroplast] + H+ [chloroplast]
   Genes: Cre03.g206800.t1.1

46. Vacuolar amino acid transporter (gln-L), chloroplast
   L-Glutamine [cytosol] + H+ [cytosol] ⇌ L-Glutamine [chloroplast] + H+ [chloroplast]
   Genes: Cre13.g572200.t1.2

47. glycolate transport, chloroplast
   Glycolate [cytosol] ⇌ Glycolate [chloroplast]

48. Glycerol:H+ symporter, chloroplast
   Glycerol [cytosol] + H+ [cytosol] ⇌ Glycerol [chloroplast] + H+ [chloroplast]
   Genes: Cre14.g617150.t1.1

49. Neutral amino acid transporter (gly), chloroplast
   Glycine [cytosol] + Sodium [cytosol] ⇌ Glycine [chloroplast] + Sodium [chloroplast]
   Genes: Cre02.g112000.t1.1

50. Amino acid transporter (gly), chloroplast
   Glycine [cytosol] + H+ [cytosol] ⇌ Glycine [chloroplast] + H+ [chloroplast]
   Genes: Cre01.g041050.t1.1 or Cre01.g041050.t2.1 or Cre07.g329050.t1.2

51. geranyl pyrophosphate transport
   Geranyl diphosphate [chloroplast] ⇌ Geranyl diphosphate [cytosol]

52. H2O transport, chloroplast
   H2O [chloroplast] → H2O [cytosol]
   Genes: Cre12.g549300.t1.2 or Cre17.g711250.t1.2

53. hydrogen transport, chloroplast
   H2 [cytosol] ⇌ H2 [chloroplast]

54. homocysteine transport, chloropalst
   L-Homocysteine [cytosol] ⇌ L-Homocysteine [chloroplast]

55. homogentisate transport
   Homogentisate [cytosol] ⇌ Homogentisate [chloroplast]

56. Amino acid transporter (his-L), chloroplast
   H+ [cytosol] + L-Histidine [cytosol] ⇌ H+ [chloroplast] + L-Histidine [chloroplast]
   Genes: Cre01.g041050.t1.1 or Cre01.g041050.t2.1 or Cre07.g329050.t1.2

57. Vacuolar amino acid transporter (ile-L), chloroplast
   H+ [cytosol] + L-Isoleucine [cytosol] ⇌ H+ [chloroplast] + L-Isoleucine [chloroplast]
   Genes: Cre13.g572200.t1.2

58. IMP transport, chloroplast
   IMP [cytosol] ⇌ IMP [chloroplast]

59. isopentenyl-diphosphate transport
   Isopentenyl diphosphate [chloroplast] ⇌ Isopentenyl diphosphate [cytosol]

60. Vacuolar amino acid transporter (leu-L), chloroplast
   H+ [cytosol] + L-Leucine [cytosol] ⇌ H+ [chloroplast] + L-Leucine [chloroplast]
   Genes: Cre13.g572200.t1.2

61. linoleic acid transport, chloroplast
   linoleic acid (all cis C18:2) n-6 [cytosol] ⇌ linoleic acid (all cis C18:2) n-6 [chloroplast]

62. mannose transport, chloroplast
   D-Mannose [cytosol] ⇌ D-Mannose [chloroplast]

63. 5,10-Methenyltetrahydrofolate uptake carrier, chloroplast
   H+ [cytosol] + 5,10-Methenyltetrahydrofolate [cytosol] ⇌ H+ [chloroplast] + 5,10-Methenyltetrahydrofolate [chloroplast]
   Genes: Cre06.g311000.t1.1 or Cre14.g615900.t1.1

64. Divalent cation (Mg2+) transport system, chloroplast
   Magnesium [cytosol] ⇌ Magnesium [chloroplast]
   Genes: Cre13.g564650.t1.1

65. Na+/H+ antiporter, chloroplast
   H+ [chloroplast] + Sodium [cytosol] ⇌ H+ [cytosol] + Sodium [chloroplast]
   Genes: Cre16.g671250.t1.2 or Cre09.g395288.t1.1

66. Voltage-sensitive Na+ channel, chloroplast
   Sodium [cytosol] ⇌ Sodium [chloroplast]
   Genes: Cre16.g665100.t1.1

67. nadh transport, chloroplast
   Nicotinamide adenine dinucleotide - reduced [cytosol] ⇌ Nicotinamide adenine dinucleotide - reduced [chloroplast]

68. NADP transport  by free diffusion, chloroplast
   Nicotinamide adenine dinucleotide phosphate [cytosol] ⇌ Nicotinamide adenine dinucleotide phosphate [chloroplast]

69. ammonia transport, chloroplast
   H+ [cytosol] + Ammonium [cytosol] ⇌ H+ [chloroplast] + Ammonium [chloroplast]
   Genes: Cre13.g569850.t1.2 or Cre02.g111050.t1.1 or Cre03.g159254.t1.2 or Cre03.g159254.t2.1 or Cre07.g355650.t1.1 or Cre09.g400750.t1.2 or Cre14.g629920.t1.1 or Cre06.g293051.t1.1 or Cre12.g531000.t1.2 or Cre12.g531000.t2.1

70. nitrite transport, chloroplast
   Nitrite [cytosol] ⇌ Nitrite [chloroplast]
   Genes: Cre02.g110800.t1.1 or Cre09.g396000.t1.2 or Cre09.g410800.t1.2

71. O2 transport (diffusion), chloroplast
   O2 [cytosol] ⇌ O2 [chloroplast]

72. PAPS:PAP antiporter, chloroplast
   Adenosine 3',5'-bisphosphate [cytosol] + 3'-Phosphoadenylyl sulfate [chloroplast] ⇌ Adenosine 3',5'-bisphosphate [chloroplast] + 3'-Phosphoadenylyl sulfate [cytosol]
   Genes: Cre06.g260100.t1.2

73. protoheme transport (chloroplast)
   Protoheme [chloroplast] ⇌ Protoheme [cytosol]

74. phenylalanine transport, chloroplast
   L-Phenylalanine [cytosol] ⇌ L-Phenylalanine [chloroplast]

75. palmitoyl-CoA transport (chloroplast)
   Palmitoyl-CoA (n-C16:0CoA) [cytosol] ⇌ Palmitoyl-CoA (n-C16:0CoA) [chloroplast]

76. propanoate transport, chloroplast
   Propionate (n-C3:0) [cytosol] ⇌ Propionate (n-C3:0) [chloroplast]

77. propanoyl-CoA transport, chloroplast
   Propanoyl-CoA [cytosol] ⇌ Propanoyl-CoA [chloroplast]

78. prephenate transport, chloroplast
   Prephenate [cytosol] ⇌ Prephenate [chloroplast]

79. putrecine:proton antiporter (reversible), chloroplast
   H+ [chloroplast] + Putrescine [cytosol] ⇌ H+ [cytosol] + Putrescine [chloroplast]
   Genes: Cre02.g095076.t1.1

80. pyruvate transport by free diffusion, chloroplast
   Pyruvate [cytosol] ⇌ Pyruvate [chloroplast]

81. Ribose 5-phosphate exchange, chloroplast
   alpha-D-Ribose 5-phosphate [cytosol] ⇌ alpha-D-Ribose 5-phosphate [chloroplast]

82. riboflavin transport, chloroplast
   Riboflavin [cytosol] ⇌ Riboflavin [chloroplast]

83. Neutral amino acid transporter (ser-L), chloroplast
   Sodium [cytosol] + L-Serine [cytosol] ⇌ Sodium [chloroplast] + L-Serine [chloroplast]
   Genes: Cre02.g112000.t1.1

84. Amino acid transporter (ser-L), chloroplast
   H+ [cytosol] + L-Serine [cytosol] ⇌ H+ [chloroplast] + L-Serine [chloroplast]
   Genes: Cre01.g041050.t1.1 or Cre01.g041050.t2.1 or Cre07.g329050.t1.2

85. sulfite tranport, chloroplast
   HSO3- [cytosol] ⇌ HSO3- [chloroplast]

86. sulfolipid transport (18:1(11Z)/16:0)
   Sulfoquinovosyldiacylglycerol (1-(11Z)-octadecenoyl,2-hexadecanoyl, 18:1(11Z)/16:0) [chloroplast] ⇌ Sulfoquinovosyldiacylglycerol (1-(11Z)-octadecenoyl,2-hexadecanoyl, 18:1(11Z)/16:0) [cytosol]

87. sulfolipid transport (18:1(9Z)/16:0)
   Sulfoquinovosyldiacylglycerol (1-(9Z)-octadecenoyl,2-hexadecanoyl, 18:1(9Z)/16:0) [chloroplast] ⇌ Sulfoquinovosyldiacylglycerol (1-(9Z)-octadecenoyl,2-hexadecanoyl, 18:1(9Z)/16:0) [cytosol]

88. succinate-fumarate antiport, chloroplast
   Fumarate [chloroplast] + Succinate [cytosol] ⇌ Fumarate [cytosol] + Succinate [chloroplast]

89. Neutral amino acid transporter (thr-L), chloroplast
   Sodium [cytosol] + L-Threonine [cytosol] ⇌ Sodium [chloroplast] + L-Threonine [chloroplast]
   Genes: Cre02.g112000.t1.1

90. Amino acid transporter (thr-L), chloroplast
   H+ [cytosol] + L-Threonine [cytosol] ⇌ H+ [chloroplast] + L-Threonine [chloroplast]
   Genes: Cre01.g041050.t1.1 or Cre01.g041050.t2.1 or Cre07.g329050.t1.2

91. Tryptophan permease, chloroplast
   H+ [cytosol] + L-Tryptophan [cytosol] ⇌ H+ [chloroplast] + L-Tryptophan [chloroplast]
   Genes: Cre13.g572200.t1.2

92. Tyrosine permease, chloroplast
   H+ [cytosol] + L-Tyrosine [cytosol] ⇌ H+ [chloroplast] + L-Tyrosine [chloroplast]
   Genes: Cre13.g572200.t1.2

93. UDP-glucose antiporter, chloroplast
   UDP [chloroplast] + UDP-glucose [cytosol] ⇌ UDP [cytosol] + UDP-glucose [chloroplast]
   Genes: Cre01.g032050.t1.2

94. UDP transport via diffusion, chloroplast
   UDP [cytosol] ⇌ UDP [chloroplast]

95. Amino acid transporter (val-L), chloroplast
   H+ [cytosol] + L-Valine [cytosol] ⇌ H+ [chloroplast] + L-Valine [chloroplast]
   Genes: Cre01.g041050.t1.1 or Cre01.g041050.t2.1 or Cre07.g329050.t1.2

96. reduced glutathione transport via diffusion, chloroplast
   Reduced glutathione [chloroplast] ⇌ Reduced glutathione [cytosol]

97. Ascorbate transport, chloroplast
   Ascorbate [cytosol] ⇌ Ascorbate [chloroplast]

98. biotin transport, chloroplast
   Biotin [cytosol] ⇌ Biotin [chloroplast]

99. 5'-Deoxyadenosine transport, mitochondria
   5'-Deoxyadenosine [cytosol] ⇌ 5'-Deoxyadenosine [mitochondria]

100. 5'-Deoxyadenosine transport, chloroplast
   5'-Deoxyadenosine [cytosol] ⇌ 5'-Deoxyadenosine [chloroplast]

101. Amino acid transporter (met), chloroplast
   H+ [cytosol] + L-Methionine [cytosol] ⇌ H+ [chloroplast] + L-Methionine [chloroplast]
   Genes: Cre01.g041050.t1.1 or Cre01.g041050.t2.1 or Cre07.g329050.t1.2

102. Thiamine diphosphate transport, chloroplast
   Thiamine diphosphate [cytosol] ⇌ Thiamine diphosphate [chloroplast]

103. hydrogen peroxide transport via diffusion, chloroplast
   Hydrogen peroxide [cytosol] ⇌ Hydrogen peroxide [chloroplast]

104. GTP transport via diffusion, chloroplast
   GTP [cytosol] ⇌ GTP [chloroplast]

105. sulfate transport, chloroplast
   Sulfate [cytosol] ⇌ Sulfate [chloroplast]
   Genes: Cre06.g257000.t1.2 and Cre07.g348600.t1.1

106. (2R,3Z)-phycocyanobilin transport, chloroplast
   (2R,3Z)-phycocyanobilin [cytosol] ⇌ (2R,3Z)-phycocyanobilin [chloroplast]

107. Carbon monoxide transport, chloroplast
   Carbon monoxide [cytosol] ⇌ Carbon monoxide [chloroplast]

108. Gamma-aminobutyric acid permease, chloroplast
   4-Aminobutanoate [cytosol] + H+ [cytosol] → 4-Aminobutanoate [chloroplast] + H+ [chloroplast]
   Genes: Cre04.g226150.t1.1

109. efflux pump for O-acetylserine, chloroplast
   O-Acetyl-L-serine [chloroplast] → O-Acetyl-L-serine [cytosol]
   Genes: Cre12.g507950.t1.1

110. ADP/ATP transporter, chloroplast
   ADP [cytosol] + ATP [chloroplast] + 3 H+ [cytosol] → ADP [chloroplast] + ATP [cytosol] + 3 H+ [chloroplast]
   Genes: Cre17.g697950.t1.1 or Cre08.g358526.t1.1

111. CO2 chloroplast transport
   CO2 [cytosol] → CO2 [chloroplast]

112. Fructose-6-phosphate transport via hexose-phosphate translocator, chloroplast
   beta-D-Fructose 6-phosphate [chloroplast] + Phosphate [cytosol] → beta-D-Fructose 6-phosphate [cytosol] + Phosphate [chloroplast]

113. beta-fructose 6-phosphate transport, chloroplast
   beta-D-Fructose 6-phosphate [chloroplast] → beta-D-Fructose 6-phosphate [cytosol]

114. ferrous iron transport, chloroplast
   Fe2+ [cytosol] → Fe2+ [chloroplast]
   Genes: (Cre07.g355150.t1.1 and Cre07.g355100.t1.2) or (Cre01.g066187.t1.1 and Cre12.g530350.t1.1) or Cre13.g573950.t1.1

115. ferric iron transport (ABC-type), chloroplast, EC 3.6.3.30
   ATP [cytosol] + Fe3+ [cytosol] + H2O [cytosol] → ADP [cytosol] + Fe3+ [chloroplast] + H+ [cytosol] + Phosphate [cytosol]

116. formate transport out via proton symport, chloroplast
   Formate [chloroplast] + H+ [chloroplast] → Formate [cytosol] + H+ [cytosol]
   Genes: Cre12.g541250.t1.2 or Cre06.g309000.t1.2

117. Glutamate:gamma-aminobutyrate antiporter, chloroplast irreversible
   4-Aminobutanoate [cytosol] + L-Glutamate [chloroplast] → 4-Aminobutanoate [chloroplast] + L-Glutamate [cytosol]
   Genes: Cre06.g292350.t1.2

118. Glutamate:Na+ symporter, chloroplast
   L-Glutamate [chloroplast] + Sodium [chloroplast] → L-Glutamate [cytosol] + Sodium [cytosol]
   Genes: Cre10.g456400.t1.1 or Cre10.g456400.t2.1

119. Amino acid transporter (glu-L), chloroplast
   L-Glutamate [chloroplast] + H+ [chloroplast] → L-Glutamate [cytosol] + H+ [cytosol]
   Genes: Cre06.g264450.t1.2

120. glycerol 3-phosphate transport (chloroplast)
   Glycerol 3-phosphate [chloroplast] → Glycerol 3-phosphate [cytosol]
   Genes: Cre12.g503000.t1.2

121. hco3 transport, chloroplast
   H+ [cytosol] + Bicarbonate [cytosol] → H+ [chloroplast] + Bicarbonate [chloroplast]

122. Na+-translocating F-type ATPase, chloroplast, EC 3.6.3.15, 3.6.3.7
   ATP [chloroplast] + H2O [chloroplast] + Sodium [chloroplast] → ADP [chloroplast] + H+ [chloroplast] + Sodium [cytosol] + Phosphate [chloroplast]
   Genes: Cre11.g467569.t1.1

123. NADPH transport
   Nicotinamide adenine dinucleotide phosphate - reduced [chloroplast] → Nicotinamide adenine dinucleotide phosphate - reduced [cytosol]

124. nad transport, chloroplast
   Nicotinamide adenine dinucleotide [cytosol] → Nicotinamide adenine dinucleotide [chloroplast]

125. Phosphoenolpyruvate:Pi antiporter, chloroplast
   Phosphoenolpyruvate [cytosol] + Phosphate [chloroplast] → Phosphoenolpyruvate [chloroplast] + Phosphate [cytosol]
   Genes: Cre02.g106200.t1.2 or Cre03.g162000.t1.2 or Cre06.g263850.t1.1 or Cre08.g379350.t1.1 or Cre08.g382350.t1.2

126. Pi:Na+ symporter, chloroplast
   Sodium [chloroplast] + Phosphate [chloroplast] → Sodium [cytosol] + Phosphate [cytosol]
   Genes: Cre12.g489400.t1.2 or Cre12.g491600.t1.1 or Cre02.g144650.t1.2 or Cre02.g144750.t1.1 or Cre02.g144700.t1.2

127. PPI chloroplast transport
   H+ [chloroplast] + Diphosphate [chloroplast] → Diphosphate [cytosol]

128. Thiosulfate porter, chloroplast, EC 3.6.3.25
   ATP [cytosol] + H2O [cytosol] + Thiosulfate [cytosol] → ADP [cytosol] + H+ [cytosol] + Phosphate [cytosol] + Thiosulfate [chloroplast]
   Genes: (Cre06.g257000.t1.2 and Cre07.g348600.t1.1) or (Cre06.g257000.t1.2 and Cre06.g273750.t1.1)

129. S-Adenosyl-L-methionine reversible transport, chloroplast
   S-Adenosyl-L-homocysteine [cytosol] + S-Adenosyl-L-methionine [chloroplast] ⇌ S-Adenosyl-L-homocysteine [chloroplast] + S-Adenosyl-L-methionine [cytosol]
   Genes: Cre06.g286250.t1.2

130. S-Adenosyl-L-methionine transport, chloroplast
   S-Adenosyl-L-methionine [cytosol] ⇌ S-Adenosyl-L-methionine [chloroplast]

131. UDP-galactose:UMP antiporter, chloroplast
   UDP-galactose [cytosol] + UMP [chloroplast] ⇌ UDP-galactose [chloroplast] + UMP [cytosol]
   Genes: Cre01.g032050.t1.2

132. UMP transport via diffusion, chloroplast
   UMP [cytosol] ⇌ UMP [chloroplast]

Genes: Cre14.g622700.t1.2, Cre15.g643385.t1.1, Cre02.g106200.t1.2, Cre08.g363600.t1.2, Cre09.g415900.t1.2, Cre07.g339554.t1.2, Cre17.g713350.t1.2, Cre06.g286250.t1.2, Cre10.g456400.t1.1, Cre10.g456400.t2.1, Cre06.g264450.t1.2, Cre03.g206800.t1.1, Cre13.g572200.t1.2, Cre14.g617150.t1.1, Cre02.g112000.t1.1, Cre01.g041050.t1.1, Cre01.g041050.t2.1, Cre07.g329050.t1.2, Cre12.g549300.t1.2, Cre17.g711250.t1.2, Cre06.g311000.t1.1, Cre14.g615900.t1.1, Cre13.g564650.t1.1, Cre16.g671250.t1.2, Cre09.g395288.t1.1, Cre16.g665100.t1.1, Cre13.g569850.t1.2, Cre02.g111050.t1.1, Cre03.g159254.t1.2, Cre03.g159254.t2.1, Cre07.g355650.t1.1, Cre09.g400750.t1.2, Cre14.g629920.t1.1, Cre06.g293051.t1.1, Cre12.g531000.t1.2, Cre12.g531000.t2.1, Cre02.g110800.t1.1, Cre09.g396000.t1.2, Cre09.g410800.t1.2, Cre06.g260100.t1.2, Cre02.g095076.t1.1, Cre01.g032050.t1.2, Cre06.g257000.t1.2, Cre07.g348600.t1.1, Cre04.g226150.t1.1, Cre12.g507950.t1.1, Cre17.g697950.t1.1, Cre08.g358526.t1.1, Cre07.g355150.t1.1, Cre07.g355100.t1.2, Cre01.g066187.t1.1, Cre12.g530350.t1.1, Cre13.g573950.t1.1, Cre12.g541250.t1.2, Cre06.g309000.t1.2, Cre06.g292350.t1.2, Cre12.g503000.t1.2, Cre17.g713200.t1.1, Cre06.g260450.t1.2, Cre11.g467569.t1.1, Cre03.g162000.t1.2, Cre06.g263850.t1.1, Cre08.g379350.t1.1, Cre08.g382350.t1.2, Cre12.g489400.t1.2, Cre12.g491600.t1.1, Cre02.g144650.t1.2, Cre02.g144750.t1.1, Cre02.g144700.t1.2, Cre06.g273750.t1.1